EMBL GEMs Acidaminobacter hydrogenoformans DSM 2784: Reactions with no subsystem
Organism: Acidaminobacter hydrogenoformans DSM 2784
18 reactions and 15 genes.

reaction | equation | compartment | EC | gene rule | PMID
ASR2: Arsenate reductase (thioredoxin) | Arsenate + Reduced thioredoxin -> Arsenite + H2O + Oxidized thioredoxin | cytosol | 1.20.4.4 | WP_092592247.1 | -
FLDO: NAD(P)H-flavin oxidoreductase | Reduced FMN + NADP+ -> FMN + H+ + NADPH | cytosol | 1.5.1.39 | - | -
GRXR: Glutaredoxin reductase | Glutaredoxin (oxidized) + 2 Reduced glutathione -> Glutaredoxin (reduced) + Oxidized glutathione | cytosol | 1.8.4.2 | WP_092590416.1 | -
SCYSSL_1: SCYSSL | 2 Reduced glutathione + S-Sulfo-L-cysteine <-> L-Cysteine + Oxidized glutathione + H+ + Sulfite | cytosol | - | - | -
CYSLY3: Cysteine lyase (nadph) | L-Cysteine + H+ + NADPH -> L-Alanine + Hydrogen sulfide + NADP+ | cytosol | - | WP_092588981.1 | -
Growth: Biomass reaction | 0.000215957 10-Formyltetrahydrofolate + 0.497466 L-Alanine + 0.000215957 S-Adenosyl-L-methionine + 0.286451 L-Arginine + 0.233442 L-Asparagine + 0.233442 L-Aspartate + 52.4155 ATP + 0.00504062 Calcium + 0.00504062 Chloride + 0.000557809 CoA + 9.68419e-05 Co2+ + 0.129292 CTP + 0.000686609 Cu2+ + 0.0886878 L-Cysteine + 0.0253397 DATP + 0.0261638 DCTP + 0.0261638 DGTP + 0.0253397 DTTP + 0.000215957 FAD + 0.00650293 Fe2+ + 0.00756142 Fe3+ + 0.254849 L-Glutamine + 0.254849 L-Glutamate + 0.59329 Glycine + 0.208303 GTP + 47.0666 H2O + 0.0917461 L-Histidine + 0.281354 L-Isoleucine + 0.189029 Potassium + 0.436303 L-Leucine + 0.332324 L-Lysine + 0.148832 L-Methionine + 0.00840103 Magnesium + 0.000215957 5,10-Methylenetetrahydrofolate + 0.000669178 Mn2+ + 9.68419e-05 Menaquinol 8 + 0.00177318 NAD+ + 0.000432883 NADP+ + 0.179414 L-Phenylalanine + 0.214074 L-Proline + 0.000215957 Pyridoxal 5'-phosphate + 0.000215957 Riboflavin + 0.208977 L-Serine + 0.004201 Sulfate + 0.000215957 5,6,7,8-Tetrahydrofolate + 0.000215957 Thiamine diphosphate + 0.245675 L-Threonine + 0.0550478 L-Tryptophan + 0.133541 L-Tyrosine + 0.0968419 Undecaprenyl-diphospho-N-acetylmuramoyl-(N-acetylglucosamine)-L-ala-D-glu-meso-2,6-diaminopimeloyl-D-ala-D-ala + 0.139553 UTP + 0.409798 L-Valine + 0.000330231 Zinc -> 52.2462 ADP + 52.2462 H+ + 52.242 Phosphate + 0.749462 Diphosphate | cytosol | - | - | -
HACD1_2: 3 hydroxyacyl CoA dehydrogenase  acetoacetyl CoA | Acetoacetyl-CoA + H+ + NADH <-> NAD+ + S 3 Hydroxybutyryl CoA | cytosol | - | WP_092588922.1 | -
ECOAH1_2: 3 hydroxyacyl CoA dehydratase  3 hydroxybutanoyl CoA | S 3 Hydroxybutyryl CoA <-> Crotonoyl-CoA + H2O | cytosol | - | - | -
ICH: IMP cyclohydrolase | 5-Formamido-1-(5-phospho-D-ribosyl)imidazole-4-carboxamide -> H2O + IMP | cytosol | 3.5.4.10 | WP_092590173.1 | -
KARA1i: Acetohydroxy acid isomeroreductase | (S)-2-Acetolactate + H+ + NADPH -> (R)-2,3-Dihydroxy-3-methylbutanoate + NADP+ | cytosol | 1.1.1.86 | WP_092591895.1 | -
NOX: NADH oxidase | H+ + NADH + O2 -> Hydrogen peroxide + NAD+ | cytosol | 1.6.3.3 | WP_092590276.1 and WP_092590277.1 | -
OP4ENH3 | H2O + 2-Oxopent-4-enoate -> 4-Hydroxy-2-oxopentanoate | cytosol | 4.2.1.80 | WP_092590092.1 | -
HOPNTAL3 | 4-Hydroxy-2-oxopentanoate -> Acetaldehyde + Pyruvate | cytosol | 4.1.3.39 | WP_092590094.1 | -
AOR_CL: Acetaldehyde:ferredoxin oxidoreductase | Acetaldehyde + H2O + Ferredoxin (oxidized form 4:2) -> Acetate + 3 H+ + Ferredoxin (reduced form 4:2) | cytosol | - | WP_092589653.1 or WP_092591419.1 | -
FRNDPR2r_1: Ferredoxin : nadp reductase | H+ + NADH + 2 NADP+ + Ferredoxin (reduced form 4:2) -> NAD+ + 2 NADPH + Ferredoxin (oxidized form 4:2) | cytosol | - | WP_092592606.1 | -
POR_2: Pyruvate synthase | CoA + Pyruvate + Ferredoxin (oxidized form 4:2) <-> Acetyl-CoA + CO2 + H+ + Ferredoxin (reduced form 4:2) | cytosol | - | WP_092588941.1 | -
HMGCOASi: Hydroxymethylglutaryl CoA synthase (ir) | Acetoacetyl-CoA + Acetyl-CoA + H2O -> CoA + H+ + Hydroxymethylglutaryl CoA | cytosol | 2.3.3.10 | - | -
ALAD_syn: L-alanine dehydrogenase | H+ + NADH + Ammonium + Pyruvate -> L-Alanine + H2O + NAD+ | cytosol | 1.4.1.1 | WP_092588865.1 | -